One subsystem of PlantCoreMetabolism v1.3.0 (ljs1002/Cannell-et-al-Marchantia-carbon-conversion-efficiency), a genome-scale metabolic model of an organism or community that the file does not name: 5 reactions.

1. ACETYLGLUTKIN-RXN:Acetylglutamate kinase, EC 2.7.2.8
   0.9 ATP + ACETYL-GLU + 0.1 H+ + 0.1 aATP -> 0.8 ADP + 0.2 aADP + N-ACETYL-GLUTAMYL-P  (plastid)

2. N-ACETYLGLUTPREDUCT-RXN:N-acetyl-γ-glutamyl-phosphate reductase, EC 1.2.1.38
   H+ + N-ACETYL-GLUTAMYL-P + NADPH -> NADP + CPD-469 + Pi  (plastid)

3. ACETYLORNTRANSAM-RXN:Acetylornithine aminotransferase, EC 2.6.1.11
   L-Glutamate + CPD-469 -> N-ALPHA-ACETYLORNITHINE + 2-KETOGLUTARATE  (plastid)

4. ARGSUCCINSYN-RXN:argininosuccinate synthetase, EC 6.3.4.5
   0.1 aATP + L-ASPARTATE + 0.9 ATP + L-CITRULLINE -> 0.45 bPPI + 1.55 H+ + L-ARGININO-SUCCINATE + 0.55 PPi + AMP  (plastid)

5. ARGSUCCINLYA-RXN:Argininosuccinate lyase, EC 4.3.2.1
   L-ARGININO-SUCCINATE -> 0.93 L-Arginine + Fumarate + 0.07 H+ + 0.07 ARG  (plastid)

Subsystem: arginine biosynthesis III